output_orthofinder_from_HS (PaulineGHG/aucomana): superpathway of glyoxylate cycle and fatty acid degradation
Organism: an organism or community that the file does not name
4 reactions and 10 genes.

- (S)-malate <=> H2O + fumarate in the cytosol. fumarate hydratase, encoded by (EC042_4487) or (EC042_1779) or (EC042_1780).
- an electron-transfer quinone + succinate <=> an electron-transfer quinol + fumarate in the cytosol. fumarate reductase, iron-sulfur protein, encoded by (EC042_4630) or (EC042_0742) or (EC042_4629).
- (S)-malate + NAD+ <=> oxaloacetate + NADH + H+ in the cytosol. malate dehydrogenase (oxaloacetate-decarboxylating), encoded by (EC042_3521) or (EC042_0891) or (EC042_1612).
- oxaloacetate + ATP => ADP + CO2 + phosphoenolpyruvate in the cytosol. phosphoenolpyruvate carboxykinase (ATP), encoded by EC042_3664.

Genes: EC042_4487, EC042_1779, EC042_1780, EC042_3521, EC042_0891, EC042_1612, EC042_3664, EC042_4630, EC042_0742, EC042_4629